metacyc_16_0_correct_with_REVERSE (sthiele/pyasp): Reactions with no subsystem (part 7 of 38)
Organism: an organism or community that the file does not name
8224 reactions.

reaction | equation | compartment | EC | gene rule | PMID
CARBONYL-REDUCTASE-NADPH-RXN: ALR3 | NADP+: C21H25N7O17P3 + an alcohol: <-> NADPH: C21H26N7O17P3 + a ketone: | CCO-CYTOSOL | - | - | -
RXN-12448: ADH | a secondary alcohol: + NAD+: C21H26N7O14P2 <-> a ketone: + NADH: C21H27N7O14P2 + H+: H | CCO-CYTOSOL | - | - | -
SECONDARY-ALCOHOL-OXIDASE-RXN: polyvinyl alcohol oxidase | a secondary alcohol: + oxygen: O2 <-> a ketone: + hydrogen peroxide: H2O2 | CCO-CYTOSOL | - | - | -
_1.1.3.37-RXN: 1.1.3.37-RXN | D-arabinono-1,4-lactone: C5H8O5 + oxygen: O2 <-> H+: H + dehydro-D-arabinono-1,4-lactone: C5H5O5 + hydrogen peroxide: H2O2 | CCO-CYTOSOL | - | - | -
_1.1.3.37-RXN_REVERSE: 1.1.3.37-RXN_REVERSE | dehydro-D-arabinono-1,4-lactone: C5H5O5 + H+: H + hydrogen peroxide: H2O2 -> oxygen: O2 + D-arabinono-1,4-lactone: C5H8O5 | CCO-CYTOSOL | - | - | -
_1.1.1.117-RXN: 1.1.1.117-RXN | D-arabinose: C5H10O5 + NAD(P)+: <-> NAD(P)H: + D-arabinono-1,4-lactone: C5H8O5 + H+: H | CCO-CYTOSOL | - | - | -
D-ARABINOSE-1-DEHYDROGENASE-RXN_REVERSE | D-arabinono-1,4-lactone: C5H8O5 + H+: H + NADH: C21H27N7O14P2 -> D-arabinose: C5H10O5 + NAD+: C21H26N7O14P2 | CCO-CYTOSOL | - | - | -
_4.1.2.23-RXN: 4.1.2.23-RXN | 3-deoxy-D-manno-octulosonate: C8H13O8 <-> D-arabinose: C5H10O5 + pyruvate: C3H3O3 | CCO-CYTOSOL | - | - | -
_4.1.2.23-RXN_REVERSE: 4.1.2.23-RXN_REVERSE | pyruvate: C3H3O3 + D-arabinose: C5H10O5 -> 3-deoxy-D-manno-octulosonate: C8H13O8 | CCO-CYTOSOL | - | - | -
RXN-11916: 3-deoxy-D-manno-octulosonate hydrolase | Kdo2-lipid A: C110H196N2O39P2 + H2O: H2O <-> 3-deoxy-D-manno-octulosonate: C8H13O8 + KDO-lipid A: C102H185N2O32P2 | CCO-CYTOSOL | - | - | -
RXN-11916_REVERSE | 3-deoxy-D-manno-octulosonate: C8H13O8 + KDO-lipid A: C102H185N2O32P2 -> H2O: H2O + Kdo2-lipid A: C110H196N2O39P2 | CCO-CYTOSOL | - | - | -
RXN0-1842 | a phospholipid: + Kdo2-lipid A: C110H196N2O39P2 -> a glycerol ester: + hepta-acylated KDO2-lipid A: C110H204N2O26P2 | CCO-CYTOSOL | - | - | -
MYRISTOYLACYLTRAN-RXN_REVERSE | a holo-[acp]: + Kdo2-lipid A: C110H196N2O39P2 -> (KDO)2-(lauroyl)-lipid IVA: C96H170N2O38P2 + a myristoyl-[acp]: | CCO-CYTOSOL | - | - | -
LAUROYLACYLTRAN-RXN_REVERSE | (KDO)2-(lauroyl)-lipid IVA: C96H170N2O38P2 + a holo-[acp]: -> a dodecanoyl-[acp]: + alpha-Kdo-(2-4)-alpha-Kdo-(2-6)-lipid IVA: C84H148N2O37P2 | CCO-CYTOSOL | - | - | -
_3.1.2.21-RXN: 3.1.2.21-RXN | a dodecanoyl-[acp]: + H2O: H2O -> a holo-[acp]: + laurate: C12H23O2 + H+: H | CCO-CYTOSOL | - | - | -
RXN-8210 | a sulfur-binding protein: + S0: S + a delta4-hexadecenoyl-[acp]: + a malonyl-[acp]: <-> a 3-oxo-petroslinoyl-[acp]: + a holo-[acp]: + CO2: CO2 | CCO-CYTOSOL | - | - | -
RXN0-1138 | an apo glycine-cleavage complex H protein: + a lipoyl-[acp]: <-> a [glycine-cleavage complex H protein] N6-(lipoyl)lysine: + a holo-[acp]: | CCO-CYTOSOL | - | - | -
PALMITOTRANS-RXN_REVERSE | a holo-[acp]: + KDO2-(palmitoleoyl)-lipid IVA: C100H176N2O38P2 -> a palmitoleoyl-[acp]: + alpha-Kdo-(2-4)-alpha-Kdo-(2-6)-lipid IVA: C84H148N2O37P2 | CCO-CYTOSOL | - | - | -
KDOTRANS2-RXN_REVERSE | H+: H + CMP: C9H12N3O8P + alpha-Kdo-(2-4)-alpha-Kdo-(2-6)-lipid IVA: C84H148N2O37P2 -> CMP-3-deoxy-D-manno-octulosonate: C17H24N3O15P + alpha-Kdo-(2-6)-lipid IVA: C76H137N2O30P2 | CCO-CYTOSOL | - | - | -
RXN0-5128 | a lipopolysaccharide: C205H362N3O117P5 + CMP-3-deoxy-D-manno-octulosonate: C17H24N3O15P <-> KDOIII-lipopolysaccharide: + CMP: C9H12N3O8P | CCO-CYTOSOL | - | - | -
_2.4.99.10-RXN: 2.4.99.10-RXN | lactotetraosylceramide: + CMP-N-acetylneuraminate: C20H29N4O16P <-> alpha-N-acetylneuraminyl-2,3-beta-D-galactosyl-1,4-N-acetyl-beta-D-glucosaminyl-1,3-beta-D-galactosyl-1,4-D-glucosylceramide: + CMP: C9H12N3O8P | CCO-CYTOSOL | - | - | -
_2.4.99.10-RXN_REVERSE: 2.4.99.10-RXN_REVERSE | alpha-N-acetylneuraminyl-2,3-beta-D-galactosyl-1,4-N-acetyl-beta-D-glucosaminyl-1,3-beta-D-galactosyl-1,4-D-glucosylceramide: + CMP: C9H12N3O8P -> CMP-N-acetylneuraminate: C20H29N4O16P + lactotetraosylceramide: | CCO-CYTOSOL | - | - | -
_1.14.18.2-RXN: 1.14.18.2-RXN | 2 a ferrocytochrome b5: + CMP-N-acetylneuraminate: C20H29N4O16P + oxygen: O2 + 2 H+: H -> 2 a ferricytochrome b5: + CMP-N-glycoloylneuraminate: C20H29N4O17P + H2O: H2O | CCO-CYTOSOL | - | - | -
_1.14.13.45-RXN: 1.14.13.45-RXN | CMP-N-acetylneuraminate: C20H29N4O16P + NAD(P)H: + oxygen: O2 + H+: H <-> CMP-N-glycoloylneuraminate: C20H29N4O17P + NAD(P)+: + H2O: H2O | CCO-CYTOSOL | - | - | -
_1.14.13.45-RXN_REVERSE: 1.14.13.45-RXN_REVERSE | H2O: H2O + CMP-N-glycoloylneuraminate: C20H29N4O17P + NAD(P)+: -> NAD(P)H: + oxygen: O2 + CMP-N-acetylneuraminate: C20H29N4O16P + H+: H | CCO-CYTOSOL | - | - | -
_2.4.99.11-RXN: 2.4.99.11-RXN | a beta-D-galactosyl-(1-4)-beta-D-glucosyl-(1--1)-ceramide: + CMP-N-acetylneuraminate: C20H29N4O16P <-> alpha-N-Acetylneuraminyl-2,6-beta-galactosyl-1,4-beta-D-glucosylceramide: + CMP: C9H12N3O8P | CCO-CYTOSOL | - | - | -
_2.4.99.2-RXN: 2.4.99.2-RXN | a D-galactosyl-N-acetyl-D-galactosaminyl-(N-acetylneuraminyl)-D-galactosyl-D-glucosylceramide: + CMP-N-acetylneuraminate: C20H29N4O16P <-> N-acetylneuraminyl-D-galactosyl-N-acetyl-D-galactosaminyl-(N-acetylneuraminyl)-D-galactosyl-D-glucosylceramide: + CMP: C9H12N3O8P | CCO-CYTOSOL | - | - | -
_2.4.99.3-RXN: 2.4.99.3-RXN | glycano-1,3-(N-acetyl-alpha-D-galactosaminyl)-glycoprotein: + CMP-N-acetylneuraminate: C20H29N4O16P <-> glycano-(2,6-alpha-N-acetylneuraminyl)-(N-acetyl-D-galactosaminyl)-glycoprotein: + CMP: C9H12N3O8P | CCO-CYTOSOL | - | - | -
_2.4.99.4-RXN: 2.4.99.4-RXN | beta-D-galactosyl-1,3-N-acetyl-D-galactosaminyl-[glycoprotein]: + CMP-N-acetylneuraminate: C20H29N4O16P <-> alpha-N-acetylneuraminyl-2,3-beta-D-galactosyl-1,3-N-acetyl-alpha-D-galactosaminyl-R: + CMP: C9H12N3O8P | CCO-CYTOSOL | - | - | -
_2.4.99.4-RXN_REVERSE: 2.4.99.4-RXN_REVERSE | CMP: C9H12N3O8P + alpha-N-acetylneuraminyl-2,3-beta-D-galactosyl-1,3-N-acetyl-alpha-D-galactosaminyl-R: -> CMP-N-acetylneuraminate: C20H29N4O16P + beta-D-galactosyl-1,3-N-acetyl-D-galactosaminyl-[glycoprotein]: | CCO-CYTOSOL | - | - | -
_2.4.1.102-RXN: 2.4.1.102-RXN | beta-D-galactosyl-1,3-N-acetyl-D-galactosaminyl-[glycoprotein]: + UDP-alpha-N-acetyl-D-glucosamine: C17H25N3O17P2 <-> beta-D-galactosyl-1,3-(N-acetyl-D-glucosaminyl-1,6)-N-acetyl-D-galactosaminyl-R: + H+: H + UDP: C9H11N2O12P2 | CCO-CYTOSOL | - | - | -
_2.4.1.146-RXN: 2.4.1.146-RXN | beta-D-galactosyl-1,3-(N-acetyl-D-glucosaminyl-1,6)-N-acetyl-D-galactosaminyl-R: + UDP-alpha-N-acetyl-D-glucosamine: C17H25N3O17P2 <-> N-acetyl-beta-D-glucosaminyl-1,3-beta-D-galactosyl-1,3-(N-acetyl-beta-D-glucosaminyl-1,6)-N-acetyl-D-galactosaminyl-[glycoprotein]: + H+: H + UDP: C9H11N2O12P2 | CCO-CYTOSOL | - | - | -
_2.4.1.146-RXN_REVERSE: 2.4.1.146-RXN_REVERSE | H+: H + N-acetyl-beta-D-glucosaminyl-1,3-beta-D-galactosyl-1,3-(N-acetyl-beta-D-glucosaminyl-1,6)-N-acetyl-D-galactosaminyl-[glycoprotein]: + UDP: C9H11N2O12P2 -> beta-D-galactosyl-1,3-(N-acetyl-D-glucosaminyl-1,6)-N-acetyl-D-galactosaminyl-R: + UDP-alpha-N-acetyl-D-glucosamine: C17H25N3O17P2 | CCO-CYTOSOL | - | - | -
_2.4.1.102-RXN_REVERSE: 2.4.1.102-RXN_REVERSE | beta-D-galactosyl-1,3-(N-acetyl-D-glucosaminyl-1,6)-N-acetyl-D-galactosaminyl-R: + H+: H + UDP: C9H11N2O12P2 -> beta-D-galactosyl-1,3-N-acetyl-D-galactosaminyl-[glycoprotein]: + UDP-alpha-N-acetyl-D-glucosamine: C17H25N3O17P2 | CCO-CYTOSOL | - | - | -
_2.4.1.122-RXN: 2.4.1.122-RXN | N-acetyl-D-galactosamine-[glycoprotein]: + UDP-D-galactose: C15H22N2O17P2 <-> beta-D-galactosyl-1,3-N-acetyl-D-galactosaminyl-[glycoprotein]: + H+: H + UDP: C9H11N2O12P2 | CCO-CYTOSOL | - | - | -
_2.4.1.122-RXN_REVERSE: 2.4.1.122-RXN_REVERSE | H+: H + beta-D-galactosyl-1,3-N-acetyl-D-galactosaminyl-[glycoprotein]: + UDP: C9H11N2O12P2 -> UDP-D-galactose: C15H22N2O17P2 + N-acetyl-D-galactosamine-[glycoprotein]: | CCO-CYTOSOL | - | - | -
RXN-10762: UDP-galactose:N-glycan beta-1,3-galactosyltransferase activity | an N-glycan: + UDP-D-galactose: C15H22N2O17P2 <-> a galactose-beta-1,3-N-glycan: + UDP: C9H11N2O12P2 | CCO-CYTOSOL | - | - | -
RXN-10762_REVERSE | a galactose-beta-1,3-N-glycan: + UDP: C9H11N2O12P2 -> an N-glycan: + UDP-D-galactose: C15H22N2O17P2 | CCO-CYTOSOL | - | - | -
_3.2.1.96-RXN: 3.2.1.96-RXN | a glycoprotein: <-> an N-glycan: + an oligosaccharide: | CCO-CYTOSOL | - | - | -
_3.2.1.96-RXN_REVERSE: 3.2.1.96-RXN_REVERSE | an oligosaccharide: + an N-glycan: -> a glycoprotein: | CCO-CYTOSOL | - | - | -
_3.2.1.49-RXN[CCO-CYTOSOL]-N-acetyl-a-D-glucosaminyl-glycoproteins/WATER//CPD-3604/General-Glycoprotein-Substrates.101.: 3.2.1.49-RXN[CCO-CYTOSOL]-N-acetyl-a-D-glucosaminyl-glycoproteins/WATER//CPD-3604/General-Glycoprotein-Substrates.101. | N-acetyl-alpha-D-glucosaminyl-[glycoprotein]: + H2O: H2O <-> N-acetyl-alpha-D-galactosamine: C8H15NO6 + a glycoprotein: | CCO-CYTOSOL | - | - | -
_3.2.1.49-RXN[CCO-CYTOSOL]-N-acetyl-a-D-glucosaminyl-glycoproteins/WATER//CPD-3604/General-Glycoprotein-Substrates.101._REVERSE: 3.2.1.49-RXN[CCO-CYTOSOL]-N-acetyl-a-D-glucosaminyl-glycoproteins/WATER//CPD-3604/General-Glycoprotein-Substrates.101._REVERSE | a glycoprotein: + N-acetyl-alpha-D-galactosamine: C8H15NO6 -> H2O: H2O + N-acetyl-alpha-D-glucosaminyl-[glycoprotein]: | CCO-CYTOSOL | - | - | -
_3.2.1.111-RXN: 3.2.1.111-RXN | 3-alpha-L-fucosyl-N-acetylglucosaminyl-glycoprotein: + H2O: H2O <-> N-acetyl-alpha-D-glucosaminyl-[glycoprotein]: + L-fucose: C6H12O5 | CCO-CYTOSOL | - | - | -
ALPHA-L-FUCOSIDASE-RXN: alpha-L-fucosidase | H2O: H2O + alpha-L-fucoside: <-> L-fucose: C6H12O5 + an alcohol: | CCO-CYTOSOL | - | - | -
_1.11.1.15-RXN: 1.11.1.15-RXN | 2 a [protein]-L-cysteine: + an organic hydroperoxide: <-> a protein disulfide: + H2O: H2O + an alcohol: | CCO-CYTOSOL | - | - | -
RXN-11814: Agrocybe aegerita peroxidase | an organic molecule: + hydrogen peroxide: H2O2 <-> an alcohol: + H2O: H2O | CCO-CYTOSOL | - | - | -
RXN-11819: plant peroxygenase, soybean peroxygenase | an organic molecule: + an organic hydroperoxide: <-> an alcohol: + an alcohol: | CCO-CYTOSOL | - | - | -
UNSPECIFIC-MONOOXYGENASE-RXN: aryl hydrocarbon hydroxylase | an organic molecule: + a reduced flavoprotein: + oxygen: O2 <-> an alcohol: + an oxidized flavoprotein: + H2O: H2O | CCO-CYTOSOL | - | - | -
RXN-12615: xanthine oxidase (superoxide-forming) | an organic molecule: + H2O: H2O + 2 oxygen: O2 <-> an alcohol: + 2 superoxide: O2 + 2 H+: H | CCO-CYTOSOL | - | - | -
ALCOHOL-O-ACETYLTRANSFERASE-RXN: acetyl-CoA:alcohol O-acetyltransferase | an alcohol: + acetyl-CoA: C23H34N7O17P3S <-> an acetic ester: + coenzyme A: C21H32N7O16P3S | CCO-CYTOSOL | - | - | -
ACETYLESTERASE-RXN: C-esterase (in animal tissues) | H2O: H2O + an acetic ester: -> an alcohol: + acetate: C2H3O2 + H+: H | CCO-CYTOSOL | - | - | -
_3.5.1.66-RXN_REVERSE: 3.5.1.66-RXN_REVERSE | acetate: C2H3O2 + 2-hydroxymethyl-4-oxobutanoate: C5H7O4 + CO2: CO2 + ammonia: H3N -> 2 H2O: H2O + 2-(hydroxymethyl)-3-(acetamidomethylene)succinate: C8H9NO6 | CCO-CYTOSOL | - | - | -
RXN0-6720 | P-DPD: C5H7O7P + H2O: H2O <-> 3,4,4-trihydroxy-2-pentanone-5-phosphate: C5H9O8P | CCO-CYTOSOL | - | - | -
RXN0-6720_REVERSE | 3,4,4-trihydroxy-2-pentanone-5-phosphate: C5H9O8P -> P-DPD: C5H7O7P + H2O: H2O | CCO-CYTOSOL | - | - | -
RXN0-5460 | P-DPD: C5H7O7P <-> 2-phosphoglycolate: C2H2O6P + an unknown C3 fragment: | CCO-CYTOSOL | - | - | -
RXN0-5460_REVERSE | an unknown C3 fragment: + 2-phosphoglycolate: C2H2O6P -> P-DPD: C5H7O7P | CCO-CYTOSOL | - | - | -
RXN-961_REVERSE | 3-phospho-D-glycerate: C3H4O7P + 2-phosphoglycolate: C2H2O6P + 2 H+: H -> D-ribulose-1,5-bisphosphate: C5H8O11P2 + oxygen: O2 | CCO-CYTOSOL | - | - | -
PHOSPHORIBULOKINASE-RXN_REVERSE | D-ribulose-1,5-bisphosphate: C5H8O11P2 + ADP: C10H12N5O10P2 + H+: H -> D-ribulose-5-phosphate: C5H9O8P + ATP: C10H12N5O13P3 | CCO-CYTOSOL | - | - | -
RXN0-5208 | H+: H + ATP: C10H12N5O13P3 + ATP: C10H12N5O13P3 <-> 5+,5+++-diadenosine tetraphosphate: C20H24N10O19P4 + diphosphate: HO7P2 | CCO-CYTOSOL | - | - | -
_3.6.1.41-RXN: 3.6.1.41-RXN | H2O: H2O + 5+,5+++-diadenosine tetraphosphate: C20H24N10O19P4 -> 2 H+: H + 2 ADP: C10H12N5O10P2 | CCO-CYTOSOL | - | - | -
GLYCOGENSYN-RXN_REVERSE | a 1,4-alpha-D-glucan: + ADP: C10H12N5O10P2 -> a 1,4-alpha-D-glucan: + ADP-alpha-D-glucose: C16H23N5O15P2 | CCO-CYTOSOL | - | - | -
RXN-7710: (1->4)-alpha-D-glucan:(1->4)-alpha-D-glucan 6-alpha-D-[(1->4)-alpha-D-glucano]-transferase | a 1,4-alpha-D-glucan: -> starch: | CCO-CYTOSOL | - | - | -
_3.2.1.60-RXN: 3.2.1.60-RXN | starch: <-> maltotetraose: C24H42O21 | CCO-CYTOSOL | - | - | -
AMYLOMALT-RXN_REVERSE | maltotetraose: C24H42O21 + beta-D-glucose: C6H12O6 -> beta-maltose: C12H22O11 + maltotriose: C18H32O16 | CCO-CYTOSOL | - | - | -
MALTOSE-SYNTHASE-RXN: alpha-D-Glucose-1-phosphate:alpha-D-glucose-1-phosphate | 2 alpha-D-glucose 1-phosphate: C6H11O9P + H2O: H2O <-> beta-maltose: C12H22O11 + 2 phosphate: HO4P | CCO-CYTOSOL | - | - | -
_3.2.1.68-RXN: 3.2.1.68-RXN | a 1-6-alpha-D-glucan: + H2O: H2O <-> a 1-6-alpha-D-glucan: + beta-maltose: C12H22O11 | CCO-CYTOSOL | - | - | -
_5.4.99.16-RXN: 5.4.99.16-RXN | beta-maltose: C12H22O11 <-> trehalose: C12H22O11 | CCO-CYTOSOL | - | - | -
TREHALA-RXN[CCO-CYTOSOL]-TREHALOSE/WATER//GLC.34. | trehalose: C12H22O11 + H2O: H2O -> 2 beta-D-glucose: C6H12O6 | CCO-CYTOSOL | - | - | -
RXN-10769 | 4-methylumbelliferyl glucoside: C16H18O8 + H2O: H2O <-> 4-methylumbelliferone: C10H8O3 + beta-D-glucose: C6H12O6 | CCO-CYTOSOL | - | - | -
RXN-10769_REVERSE | 4-methylumbelliferone: C10H8O3 + beta-D-glucose: C6H12O6 -> H2O: H2O + 4-methylumbelliferyl glucoside: C16H18O8 | CCO-CYTOSOL | - | - | -
RXN0-6938 | ferric enterobactin: C30H27N3O15Fe + H2O: H2O -> ferric (2,3-dihydroxybenzoylserine)3: | CCO-CYTOSOL | - | - | -
_26DICHDIOX-RXN: 26DICHDIOX-RXN | 2,6-dichloro-p-hydroquinone: C6H3O2Cl2 + oxygen: O2 + H2O: H2O <-> 2 H+: H + 2-chloromaleylacetate: C6H3O5Cl + chloride: Cl | CCO-CYTOSOL | - | - | -
R463-RXN: s-triazine hydrolase | deethylatrazine: C6H10N5Cl + H2O: H2O <-> H+: H + 2-hydroxy-4-isopropylamino-6-amino-s-triazine: C6H11N5O + chloride: Cl | CCO-CYTOSOL | - | - | -
RXN-8396 | trichloromethylthioester of Cu:pyrimidine-2,6-bis(thiocarboxylate): C8H4NO2S2Cl5Cu + OH-: HO <-> Cu:pyrimidine-2-thiocarboxylate, 6-carboxylate: C7H4NO3SClCu + trichloromethanethiol: CHSCl3 + chloride: Cl | CCO-CYTOSOL | - | - | -
CHLORIDE-PEROXIDASE-RXN: CPO | an organic molecule: + chloride: Cl + hydrogen peroxide: H2O2 + H+: H <-> an organic chloride: + 2 H2O: H2O | CCO-CYTOSOL | - | - | -
RXN-11817: chloride peroxygenase | an organic molecule: + hypochlorous acid: HOCl <-> an organic chloride: + H2O: H2O | CCO-CYTOSOL | - | - | -
CHLORIDE-PEROXIDASE-RXN_REVERSE | 2 H2O: H2O + an organic chloride: -> chloride: Cl + an organic molecule: + H+: H + hydrogen peroxide: H2O2 | CCO-CYTOSOL | - | - | -
RXN-11816: MPO | chloride: Cl + hydrogen peroxide: H2O2 + H+: H <-> hypochlorous acid: HOCl + H2O: H2O | CCO-CYTOSOL | - | - | -
RXN-11818: MPO | chloride: Cl + hydrogen peroxide: H2O2 + H+: H <-> hypochlorous acid: HOCl + H2O: H2O | CCO-CYTOSOL | - | - | -
RXN-11816_REVERSE | H2O: H2O + hypochlorous acid: HOCl -> chloride: Cl + H+: H + hydrogen peroxide: H2O2 | CCO-CYTOSOL | - | - | -
_1.14.12.9-RXN: 1.14.12.9-RXN | 4-chlorophenylacetate: C8H6O2Cl + NADH: C21H27N7O14P2 + oxygen: O2 <-> 3,4-dihydroxyphenylacetate: C8H7O4 + chloride: Cl + NAD+: C21H26N7O14P2 | CCO-CYTOSOL | - | - | -
_1.3.1.63-RXN: 1.3.1.63-RXN | 4-chlorobenzoyl-coA: C28H35N7O17P3SCl + chloride: Cl + NADP+: C21H25N7O17P3 <-> 2,4-dichlorobenzoyl-CoA: C28H34N7O17P3SCl2 + NADPH: C21H26N7O17P3 | CCO-CYTOSOL | - | - | -
_1.1.1.188-RXN: 1.1.1.188-RXN | prostaglandin F2alpha: C20H33O5 + NADP+: C21H25N7O17P3 <-> H+: H + NADPH: C21H26N7O17P3 + prostaglandin D2: C20H31O5 | CCO-CYTOSOL | - | - | -
_1.1.1.191-RXN: 1.1.1.191-RXN | indole-3-ethanol: C10H11NO + NADP+: C21H25N7O17P3 <-> H+: H + NADPH: C21H26N7O17P3 + indole acetaldehyde: C10H9NO | CCO-CYTOSOL | - | - | -
_1.1.1.190-RXN: 1.1.1.190-RXN | H+: H + NADH: C21H27N7O14P2 + indole acetaldehyde: C10H9NO -> indole-3-ethanol: C10H11NO + NAD+: C21H26N7O14P2 | CCO-CYTOSOL | - | - | -
_4-HYDROXYBUTYRATE-DEHYDROGENASE-RXN: 4-HYDROXYBUTYRATE-DEHYDROGENASE-RXN | 4-hydroxybutyrate: C4H7O3 + NAD+: C21H26N7O14P2 <-> succinate semialdehyde: C4H5O3 + NADH: C21H27N7O14P2 + H+: H | CCO-CYTOSOL | - | - | -
_4-OXOPROLINE-REDUCTASE-RXN: 4-OXOPROLINE-REDUCTASE-RXN | NAD+: C21H26N7O14P2 + trans-4-hydroxy-L-proline: C5H9NO3 <-> 2 H+: H + NADH: C21H27N7O14P2 + 4-oxoproline: C5H6NO3 | CCO-CYTOSOL | - | - | -
_7-ALPHA-HYDROXYSTEROID-DEH-RXN: 7-ALPHA-HYDROXYSTEROID-DEH-RXN | cholate: C24H39O5 + NAD+: C21H26N7O14P2 <-> H+: H + NADH: C21H27N7O14P2 + 3alpha,12alpha-dihydroxy-7-oxo-5beta-cholanate: C24H37O5 | CCO-CYTOSOL | - | - | -
_7-ALPHA-HYDROXYSTEROID-DEH-RXN_REVERSE: 7-ALPHA-HYDROXYSTEROID-DEH-RXN_REVERSE | 3alpha,12alpha-dihydroxy-7-oxo-5beta-cholanate: C24H37O5 + H+: H + NADH: C21H27N7O14P2 -> cholate: C24H39O5 + NAD+: C21H26N7O14P2 | CCO-CYTOSOL | - | - | -
RXN-8658: deoxycholate:FAD oxidoreductase (7alpha-dehydroxylating) | deoxycholate: C24H39O4 + FAD: C27H31N9O15P2 + H2O: H2O <-> cholate: C24H39O5 + FADH2: C27H33N9O15P2 | CCO-CYTOSOL | - | - | -
_3.1.2.27-RXN: 3.1.2.27-RXN | choloyl-CoA: C45H70N7O20P3S + H2O: H2O <-> H+: H + cholate: C24H39O5 + coenzyme A: C21H32N7O16P3S | CCO-CYTOSOL | - | - | -
RXN-8658_REVERSE | cholate: C24H39O5 + FADH2: C27H33N9O15P2 -> deoxycholate: C24H39O4 + H2O: H2O + FAD: C27H31N9O15P2 | CCO-CYTOSOL | - | - | -
RXN-8659: lithocholate:FAD oxidoreductase (7alpha-dehydroxylating) | lithocholate: C24H39O3 + FAD: C27H31N9O15P2 + H2O: H2O <-> chenodeoxycholate: C24H39O4 + FADH2: C27H33N9O15P2 | CCO-CYTOSOL | - | - | -
CHENODEOXYCHOLOYLTAURINE-HYDROLASE-RXN_REVERSE | chenodeoxycholate: C24H39O4 + taurine: C2H7NO3S -> taurochenodeoxycholate: C26H44NO6S + H2O: H2O | CCO-CYTOSOL | - | - | -
RXN-7976: taurochenodeoxycholate,NADPH:oxygen | taurochenodeoxycholate: C26H44NO6S + NADPH: C21H26N7O17P3 + H+: H + oxygen: O2 <-> taurohyocholate: C26H44NO7S + NADP+: C21H25N7O17P3 + H2O: H2O | CCO-CYTOSOL | - | - | -
RXN-7976_REVERSE | H2O: H2O + NADP+: C21H25N7O17P3 + taurohyocholate: C26H44NO7S -> taurochenodeoxycholate: C26H44NO6S + oxygen: O2 + H+: H + NADPH: C21H26N7O17P3 | CCO-CYTOSOL | - | - | -
_1.1.1.196-RXN: 1.1.1.196-RXN | NADP+: C21H25N7O17P3 + prostaglandin D2: C20H31O5 <-> H+: H + NADPH: C21H26N7O17P3 + (5Z,13E)-9-alpha-hydroxy-11,15-dioxoprosta-5,13-dienoate: C20H29O5 | CCO-CYTOSOL | - | - | -
_1.1.1.197-RXN: 1.1.1.197-RXN | NADP+: C21H25N7O17P3 + (13E)-(15S)-11-alpha,15-dihydroxy-9-oxoprost-13-enoate: C20H33O5 <-> H+: H + NADPH: C21H26N7O17P3 + (13E)-11-alpha-hydroxy-9,15-dioxoprost-13-enoate: C20H31O5 | CCO-CYTOSOL | - | - | -
_1.1.1.201-RXN: 1.1.1.201-RXN | a 7-beta-hydroxysteroid: + NADP+: C21H25N7O17P3 <-> a 7-oxosteroid: + NADPH: C21H26N7O17P3 + H+: H | CCO-CYTOSOL | - | - | -
_1.1.1.210-RXN: 1.1.1.210-RXN | 5-alpha-androstan-3beta,17beta-diol: C19H32O2 + NADP+: C21H25N7O17P3 <-> 5-alpha-dihydrotestosterone: C19H30O2 + NADPH: C21H26N7O17P3 + H+: H | CCO-CYTOSOL | - | - | -
_1.1.1.215-RXN: 1.1.1.215-RXN | NADP+: C21H25N7O17P3 + D-gluconate: C6H11O7 <-> H+: H + 2-keto-D-gluconate: C6H9O7 + NADPH: C21H26N7O17P3 | CCO-CYTOSOL | - | - | -
_1.1.1.274-RXN: 1.1.1.274-RXN | H+: H + NADPH: C21H26N7O17P3 + 2,5-didehydro-D-gluconate: C6H7O7 <-> 2-keto-D-gluconate: C6H9O7 + NADP+: C21H25N7O17P3 | CCO-CYTOSOL | - | - | -
_1.1.1.274-RXN_REVERSE: 1.1.1.274-RXN_REVERSE | NADP+: C21H25N7O17P3 + 2-keto-D-gluconate: C6H9O7 -> 2,5-didehydro-D-gluconate: C6H7O7 + H+: H + NADPH: C21H26N7O17P3 | CCO-CYTOSOL | - | - | -
_1.1.1.217-RXN: 1.1.1.217-RXN | NADP+: C21H25N7O17P3 + benzyl (2r,3s)-2-methyl-3-hydroxybutanoate: C12H16O3 <-> H+: H + NADPH: C21H26N7O17P3 + benzyl-2-methyl-3-oxobutanoate: C12H14O3 | CCO-CYTOSOL | - | - | -
_1.1.1.217-RXN_REVERSE: 1.1.1.217-RXN_REVERSE | benzyl-2-methyl-3-oxobutanoate: C12H14O3 + H+: H + NADPH: C21H26N7O17P3 -> NADP+: C21H25N7O17P3 + benzyl (2r,3s)-2-methyl-3-hydroxybutanoate: C12H16O3 | CCO-CYTOSOL | - | - | -
_1.1.1.229-RXN: 1.1.1.229-RXN | NADP+: C21H25N7O17P3 + diethyl (2R,3R)-2-methyl-3-hydroxysuccinate: C9H16O5 <-> H+: H + NADPH: C21H26N7O17P3 + diethyl-2-methyl-3-oxosuccinate: C9H14O5 | CCO-CYTOSOL | - | - | -
_1.1.1.229-RXN_REVERSE: 1.1.1.229-RXN_REVERSE | diethyl-2-methyl-3-oxosuccinate: C9H14O5 + H+: H + NADPH: C21H26N7O17P3 -> diethyl (2R,3R)-2-methyl-3-hydroxysuccinate: C9H16O5 + NADP+: C21H25N7O17P3 | CCO-CYTOSOL | - | - | -
_1.1.1.230-RXN: 1.1.1.230-RXN | 3-alpha-hydroxyglycyrrhetinate: C30H45O4 + NADP+: C21H25N7O17P3 <-> 3-oxoglycyrrhetinate: C30H43O4 + NADPH: C21H26N7O17P3 + H+: H | CCO-CYTOSOL | - | - | -
_1.1.1.220-RXN: 1.1.1.220-RXN | H+: H + NADPH: C21H26N7O17P3 + 6-pyruvoyl tetrahydropterin: C9H11N5O3 -> NADP+: C21H25N7O17P3 + 6-lactoyl-5,6,7,8-tetrahydropterin: C9H13N5O3 | CCO-CYTOSOL | - | - | -
_1.1.1.231-RXN: 1.1.1.231-RXN | NADP+: C21H25N7O17P3 + prostaglandin I2: C20H31O5 <-> H+: H + NADPH: C21H26N7O17P3 + (5Z,13E)-6,9-alpha-epoxy-11-alpha-hydroxy-15-oxoprosta-5,13-dienoate: C20H29O5 | CCO-CYTOSOL | - | - | -
_1.1.1.247-RXN: 1.1.1.247-RXN | NADP+: C21H25N7O17P3 + codeine: C18H22NO3 <-> H+: H + NADPH: C21H26N7O17P3 + codeinone: C18H20NO3 | CCO-CYTOSOL | - | - | -
_1.1.1.247-RXN_REVERSE: 1.1.1.247-RXN_REVERSE | H+: H + codeinone: C18H20NO3 + NADPH: C21H26N7O17P3 -> NADP+: C21H25N7O17P3 + codeine: C18H22NO3 | CCO-CYTOSOL | - | - | -
_1.1.1.248-RXN: 1.1.1.248-RXN | NADP+: C21H25N7O17P3 + salutaridinol: C19H24NO4 <-> H+: H + NADPH: C21H26N7O17P3 + salutaridine: C19H22NO4 | CCO-CYTOSOL | - | - | -
_1.1.1.252-RXN: 1.1.1.252-RXN | NADP+: C21H25N7O17P3 + scytalone: C10H10O4 <-> H+: H + NADPH: C21H26N7O17P3 + 1,3,6,8-naphthalenetetrol: C10H8O4 | CCO-CYTOSOL | - | - | -
_1.1.1.263-RXN: 1.1.1.263-RXN | NADP+: C21H25N7O17P3 + 1,5-anhydro-D-glucitol: C6H12O5 <-> H+: H + NADPH: C21H26N7O17P3 + 1,5-anhydro-D-fructose: C6H10O5 | CCO-CYTOSOL | - | - | -
_1.1.1.270-RXN: 1.1.1.270-RXN | 4alpha-methyl-5alpha-cholest-7-en-3beta-ol: C28H48O + NADP+: C21H25N7O17P3 <-> 4alpha-methyl-5alpha-cholest-7-en-3-one: C28H46O + NADPH: C21H26N7O17P3 + H+: H | CCO-CYTOSOL | - | - | -
_1.1.1.271-RXN: 1.1.1.271-RXN | H+: H + NADPH: C21H26N7O17P3 + GDP-4-dehydro-6-deoxy-D-mannose: C16H21N5O15P2 -> NADP+: C21H25N7O17P3 + GDP-L-fucose: C16H23N5O15P2 | CCO-CYTOSOL | - | - | -
_2.4.1.214-RXN: 2.4.1.214-RXN | N4-{N-acetyl-beta-D-glucosaminyl-(1,2)-alpha-D-mannosyl-(1,3)-[N-acetyl-beta-D-glucosaminyl-(1,2)-alpha-D-mannosyl-(1,6)]-beta-D-mannosyl-(1,4)-N-acetyl-beta-D-glucosaminyl-(1,4)-N-acetyl-beta-D-glucosaminyl}asparagine: C54H90N6O38 + GDP-L-fucose: C16H23N5O15P2 <-> H+: H + N(4)-{N-acetyl-beta-D-glucosaminyl-(1,2)-alpha-D-mannosyl-(1,3)-[N-acetyl-beta-D-glucosaminyl-(1,2)-alpha-D-mannosyl-(1,6)]-beta-D-mannosyl-(1,4)-N-acetyl-beta-D-glucosaminyl-(1,4)-[alpha-L-fucosyl-(1,3)]-N-acetyl-beta-D-glucosaminyl}asparagine: C60H100N6O42 + GDP: C10H12N5O11P2 | CCO-CYTOSOL | - | - | -
RXN-10786: GDP-D-glucose phosphorylase | GDP-alpha-D-glucose: C16H23N5O16P2 + phosphate: HO4P <-> glucose-1-phosphate: C6H11O9P + H+: H + GDP: C10H12N5O11P2 | CCO-CYTOSOL | - | - | -
RXN-10795 | a mannan: + GDP-alpha-D-mannose: C16H23N5O16P2 <-> a mannan: + GDP: C10H12N5O11P2 | CCO-CYTOSOL | - | - | -
RXN-4061 | GTP: C10H12N5O14P3 + H2O: H2O <-> H+: H + GDP: C10H12N5O11P2 + phosphate: HO4P | CCO-CYTOSOL | - | - | -
RXN-7992: GDP mannose alpha-mannosyltransferase | GDP-alpha-D-mannose: C16H23N5O16P2 + heteroglycan: <-> GDP: C10H12N5O11P2 + 3-(alpha-D-mannosyl)-heteroglycan: | CCO-CYTOSOL | - | - | -
_2.4.1.110-RXN: 2.4.1.110-RXN | queuosine at position 34 of a tRNAAsp: + GDP-alpha-D-mannose: C16H23N5O16P2 <-> D-mannosyl-5+-O-beta-queuosine at position 34 of a tRNAAsp: + H+: H + GDP: C10H12N5O11P2 | CCO-CYTOSOL | - | - | -
_2.4.1.110-RXN_REVERSE: 2.4.1.110-RXN_REVERSE | GDP: C10H12N5O11P2 + H+: H + D-mannosyl-5+-O-beta-queuosine at position 34 of a tRNAAsp: -> GDP-alpha-D-mannose: C16H23N5O16P2 + queuosine at position 34 of a tRNAAsp: | CCO-CYTOSOL | - | - | -
RXN-5462: ALG2 (gene name, ambiguous) | a mannosyl-(N-acetylglucosaminyl)2-diphosphodolichol: C102H168N2O22P2 + GDP-alpha-D-mannose: C16H23N5O16P2 -> a (mannosyl)2-(N-acetylglucosaminyl)2-diphosphodolichol: C108H178N2O27P2 + H+: H + GDP: C10H12N5O11P2 | CCO-CYTOSOL | - | - | -
RXN-5463: ALG2 (gene name, ambiguous) | a (mannosyl)2-(N-acetylglucosaminyl)2-diphosphodolichol: C108H178N2O27P2 + GDP-alpha-D-mannose: C16H23N5O16P2 -> a (mannosyl)3-(N-acetylglucosaminyl)2-diphosphodolichol: C114H188N2O32P2 + H+: H + GDP: C10H12N5O11P2 | CCO-CYTOSOL | - | - | -
RXN-5464: ALG11 | a (mannosyl)3-(N-acetylglucosaminyl)2-diphosphodolichol: C114H188N2O32P2 + 2 GDP-alpha-D-mannose: C16H23N5O16P2 -> a (mannosyl)5-(N-acetylglucosaminyl)2-diphosphodolichol: C126H208N2O42P2 + 2 GDP: C10H12N5O11P2 + 2 H+: H | CCO-CYTOSOL | - | - | -
RXN-5466: ALG3 | a (mannosyl)5-(N-acetylglucosaminyl)2-diphosphodolichol: C126H208N2O42P2 + a dolichyl beta-D-mannosyl phosphate: C86H142O9P -> a (mannosyl)6-(N-acetylglucosaminyl)2-diphosphodolichol: C132H218N2O47P2 + a dolichyl phosphate: C80H131O4P + H+: H | CCO-CYTOSOL | - | - | -
RXN-5467: ALG9 | a (mannosyl)6-(N-acetylglucosaminyl)2-diphosphodolichol: C132H218N2O47P2 + a dolichyl beta-D-mannosyl phosphate: C86H142O9P -> a (mannosyl)7-(N-acetylglucosaminyl)2-diphosphodolichol: C138H228N2O52P2 + a dolichyl phosphate: C80H131O4P + H+: H | CCO-CYTOSOL | - | - | -
RXN-5468: ALG12 | a (mannosyl)7-(N-acetylglucosaminyl)2-diphosphodolichol: C138H228N2O52P2 + a dolichyl beta-D-mannosyl phosphate: C86H142O9P -> a (mannosyl)8-(N-acetylglucosaminyl)2-diphosphodolichol: C144H238N2O57P2 + a dolichyl phosphate: C80H131O4P + H+: H | CCO-CYTOSOL | - | - | -
RXN-5469: ALG9 | a (mannosyl)8-(N-acetylglucosaminyl)2-diphosphodolichol: C144H238N2O57P2 + a dolichyl beta-D-mannosyl phosphate: C86H142O9P -> a (mannosyl)9-(N-acetylglucosaminyl)2-diphosphodolichol: C150H248N2O62P2 + a dolichyl phosphate: C80H131O4P + H+: H | CCO-CYTOSOL | - | - | -
RXN-5470: ALG6 | a (mannosyl)9-(N-acetylglucosaminyl)2-diphosphodolichol: C150H248N2O62P2 + a dolichyl beta-D-glucosyl phosphate: C86H142O9P -> a glucosyl-(mannosyl)9-(N-acetylglucosaminyl)2-diphosphodolichol: C156H258N2O67P2 + a dolichyl phosphate: C80H131O4P + H+: H | CCO-CYTOSOL | - | - | -
RXN-5471: ALG8 | a glucosyl-(mannosyl)9-(N-acetylglucosaminyl)2-diphosphodolichol: C156H258N2O67P2 + a dolichyl beta-D-glucosyl phosphate: C86H142O9P -> a (glucosyl)2(mannosyl)9-(N-acetylglucosaminyl)2-diphosphodolichol: C162H268N2O72P2 + a dolichyl phosphate: C80H131O4P + H+: H | CCO-CYTOSOL | - | - | -
RXN-5472: ALG10 | a (glucosyl)2(mannosyl)9-(N-acetylglucosaminyl)2-diphosphodolichol: C162H268N2O72P2 + a dolichyl beta-D-glucosyl phosphate: C86H142O9P -> an oligosaccharide-diphosphodolichol: C168H278N2O77P2 + a dolichyl phosphate: C80H131O4P + H+: H | CCO-CYTOSOL | - | - | -
_2.4.1.117-RXN: 2.4.1.117-RXN | a dolichyl phosphate: C80H131O4P + UDP-D-glucose: C15H22N2O17P2 -> a dolichyl beta-D-glucosyl phosphate: C86H142O9P + UDP: C9H11N2O12P2 | CCO-CYTOSOL | - | - | -
_3.1.4.48-RXN: 3.1.4.48-RXN | a dolichyl beta-D-glucosyl phosphate: C86H142O9P + H2O: H2O <-> a dolichyl phosphate: C80H131O4P + H+: H + beta-D-glucose: C6H12O6 | CCO-CYTOSOL | - | - | -
_2.4.1.153-RXN: 2.4.1.153-RXN | a dolichyl phosphate: C80H131O4P + UDP-alpha-N-acetyl-D-glucosamine: C17H25N3O17P2 <-> dolichyl N-acetyl-alpha-D-glucosaminyl phosphate: C88H145NO9P + UDP: C9H11N2O12P2 | CCO-CYTOSOL | - | - | -
_2.4.1.153-RXN_REVERSE: 2.4.1.153-RXN_REVERSE | dolichyl N-acetyl-alpha-D-glucosaminyl phosphate: C88H145NO9P + UDP: C9H11N2O12P2 -> UDP-alpha-N-acetyl-D-glucosamine: C17H25N3O17P2 + a dolichyl phosphate: C80H131O4P | CCO-CYTOSOL | - | - | -
_2.4.1.109-RXN: 2.4.1.109-RXN | a dolichyl beta-D-mannosyl phosphate: C86H142O9P + a protein: <-> a dolichyl phosphate: C80H131O4P + an O-D-mannosyl-protein: | CCO-CYTOSOL | - | - | -
_2.4.1.83-RXN: 2.4.1.83-RXN | a dolichyl phosphate: C80H131O4P + GDP-alpha-D-mannose: C16H23N5O16P2 -> a dolichyl beta-D-mannosyl phosphate: C86H142O9P + GDP: C10H12N5O11P2 | CCO-CYTOSOL | - | - | -
_3.1.4.49-RXN: 3.1.4.49-RXN | a dolichyl beta-D-mannosyl phosphate: C86H142O9P + H2O: H2O <-> a dolichyl phosphate: C80H131O4P + D-mannose: C6H12O6 + H+: H | CCO-CYTOSOL | - | - | -
_2.4.2.33-RXN: 2.4.2.33-RXN | dolichyl D-xylosyl phosphate: C85H140O8P + a protein: <-> a dolichyl phosphate: C80H131O4P + D-xylosylprotein: | CCO-CYTOSOL | - | - | -
_2.4.2.33-RXN_REVERSE: 2.4.2.33-RXN_REVERSE | D-xylosylprotein: + a dolichyl phosphate: C80H131O4P -> dolichyl D-xylosyl phosphate: C85H140O8P + a protein: | CCO-CYTOSOL | - | - | -
_2.4.2.32-RXN: 2.4.2.32-RXN | a dolichyl phosphate: C80H131O4P + UDP-alpha-D-xylose: C14H20N2O16P2 <-> dolichyl D-xylosyl phosphate: C85H140O8P + UDP: C9H11N2O12P2 | CCO-CYTOSOL | - | - | -
_2.4.2.32-RXN_REVERSE: 2.4.2.32-RXN_REVERSE | dolichyl D-xylosyl phosphate: C85H140O8P + UDP: C9H11N2O12P2 -> UDP-alpha-D-xylose: C14H20N2O16P2 + a dolichyl phosphate: C80H131O4P | CCO-CYTOSOL | - | - | -
_2.7.4.20-RXN: 2.7.4.20-RXN | dolichyl diphosphate: C80H131O7P2 + long chain polyphosphate: H7O16P5 <-> a dolichyl phosphate: C80H131O4P + long chain polyphosphate: H7O16P5 | CCO-CYTOSOL | - | - | -
_2.7.8.15-RXN: 2.7.8.15-RXN | a dolichyl phosphate: C80H131O4P + UDP-alpha-N-acetyl-D-glucosamine: C17H25N3O17P2 -> an N-acetylglucosaminyl-diphosphodolichol: C88H145NO12P2 + uridine-5+-phosphate: C9H11N2O9P | CCO-CYTOSOL | - | - | -
_2.4.1.141-RXN: 2.4.1.141-RXN | an N-acetylglucosaminyl-diphosphodolichol: C88H145NO12P2 + UDP-alpha-N-acetyl-D-glucosamine: C17H25N3O17P2 -> an (N-acetylglucosaminyl)2-diphosphodolichol: C96H158N2O17P2 + H+: H + UDP: C9H11N2O12P2 | CCO-CYTOSOL | - | - | -
_2.4.1.142-RXN: 2.4.1.142-RXN | an (N-acetylglucosaminyl)2-diphosphodolichol: C96H158N2O17P2 + GDP-alpha-D-mannose: C16H23N5O16P2 -> a mannosyl-(N-acetylglucosaminyl)2-diphosphodolichol: C102H168N2O22P2 + H+: H + GDP: C10H12N5O11P2 | CCO-CYTOSOL | - | - | -
_2.4.1.221-RXN: 2.4.1.221-RXN | GDP-beta-L-fucose: C16H23N5O15P2 + a [protein]-serine: <-> GDP: C10H12N5O11P2 + L-fucose-protein-serine: | CCO-CYTOSOL | - | - | -
_2.4.1.32-RXN: 2.4.1.32-RXN | GDP-alpha-D-mannose: C16H23N5O16P2 + a glucomannan: <-> GDP: C10H12N5O11P2 + a glucomannan: | CCO-CYTOSOL | - | - | -
_2.4.1.48-RXN: 2.4.1.48-RXN | GDP-alpha-D-mannose: C16H23N5O16P2 + heteroglycan: <-> GDP: C10H12N5O11P2 + 2-(alpha-D-mannosyl)-heteroglycan: | CCO-CYTOSOL | - | - | -
_2.4.1.54-RXN: 2.4.1.54-RXN | ditrans,octacis-undecaprenyl phosphate: C55H89O4P + GDP-alpha-D-mannose: C16H23N5O16P2 <-> D-mannosyl-1-phosphoundecaprenol: C61H100O9P + GDP: C10H12N5O11P2 | CCO-CYTOSOL | - | - | -
_2.4.1.54-RXN_REVERSE: 2.4.1.54-RXN_REVERSE | D-mannosyl-1-phosphoundecaprenol: C61H100O9P + GDP: C10H12N5O11P2 -> GDP-alpha-D-mannose: C16H23N5O16P2 + ditrans,octacis-undecaprenyl phosphate: C55H89O4P | CCO-CYTOSOL | - | - | -
RXN0-5383 | 6 H+: H + lipid A-core: C162H285N2O89P4 + di-trans,octa-cis-undecaprenyl diphosphate: C55H89O7P2 <-> lipid A-core 1-diphosphate: C162H291N2O92P5 + ditrans,octacis-undecaprenyl phosphate: C55H89O4P | CCO-CYTOSOL | - | - | -
RXN0-5383_REVERSE | lipid A-core 1-diphosphate: C162H291N2O92P5 + ditrans,octacis-undecaprenyl phosphate: C55H89O4P -> di-trans,octa-cis-undecaprenyl diphosphate: C55H89O7P2 + 6 H+: H + lipid A-core: C162H285N2O89P4 | CCO-CYTOSOL | - | - | -
RXN0-5294 | lipid A-core: C162H285N2O89P4 + colanic acid: -> MLPS: | CCO-CYTOSOL | - | - | -
RXN490-3608 | UDP-D-glucose: C15H22N2O17P2 + tetrahydrobiopterin: C9H15N5O3 <-> H+: H + tetrahydrobiopterin-glucoside: C15H25N5O8 + UDP: C9H11N2O12P2 | CCO-CYTOSOL | - | - | -
RXN490-3608_REVERSE | H+: H + tetrahydrobiopterin-glucoside: C15H25N5O8 + UDP: C9H11N2O12P2 -> tetrahydrobiopterin: C9H15N5O3 + UDP-D-glucose: C15H22N2O17P2 | CCO-CYTOSOL | - | - | -
PHENYLALANINE-4-MONOOXYGENASE-RXN: L-phenylalanine,tetrahydrobiopterin:oxygen oxidoreductase (4-hydroxylating) | oxygen: O2 + tetrahydrobiopterin: C9H15N5O3 + L-phenylalanine: C9H11NO2 -> L-tyrosine: C9H11NO3 + 4alpha-hydroxy-tetrahydrobiopterin: C9H15N5O4 | CCO-CYTOSOL | - | - | -
RXN-11330: 3-iodo-L-tyrosine deiodinase | L-tyrosine: C9H11NO3 + NADP+: C21H25N7O17P3 + iodide: I <-> 3-iodo-L-tyrosine: C9H10NO3I + NADPH: C21H26N7O17P3 | CCO-CYTOSOL | - | - | -
RXN-11331: 3,5-diiodo-L-tyrosine deiodinase | 3-iodo-L-tyrosine: C9H10NO3I + NADP+: C21H25N7O17P3 + iodide: I <-> H+: H + diiodo-L-tyrosine: C9H8NO3I2 + NADPH: C21H26N7O17P3 | CCO-CYTOSOL | - | - | -
DIIODOTYROSINE-AMINOTRANSFERASE-RXN: 3,5-Diiodo-L-tyrosine:2-oxoglutarate aminotransferase | 2-oxoglutarate: C5H4O5 + diiodo-L-tyrosine: C9H8NO3I2 <-> L-glutamate: C5H8NO4 + diiodo-4-hydroxyphenylpyruvate: C9H4O4I2 | CCO-CYTOSOL | - | - | -
DIIODOPHENYLPYRUVATE-REDUCTASE-RXN: 3-(3,5-Diiodo-4-hydroxyphenyl)lactate:NAD+ oxidoreductase | diiodo-4-hydroxyphenyl-lactate: C9H6O4I2 + NAD+: C21H26N7O14P2 <-> H+: H + diiodo-4-hydroxyphenylpyruvate: C9H4O4I2 + NADH: C21H27N7O14P2 | CCO-CYTOSOL | - | - | -
DIIODOTYROSINE-AMINOTRANSFERASE-RXN_REVERSE | diiodo-4-hydroxyphenylpyruvate: C9H4O4I2 + L-glutamate: C5H8NO4 -> diiodo-L-tyrosine: C9H8NO3I2 + 2-oxoglutarate: C5H4O5 | CCO-CYTOSOL | - | - | -
RXN-11331_REVERSE | diiodo-L-tyrosine: C9H8NO3I2 + H+: H + NADPH: C21H26N7O17P3 -> 3-iodo-L-tyrosine: C9H10NO3I + iodide: I + NADP+: C21H25N7O17P3 | CCO-CYTOSOL | - | - | -
RXN-11330_REVERSE | 3-iodo-L-tyrosine: C9H10NO3I + NADPH: C21H26N7O17P3 -> iodide: I + NADP+: C21H25N7O17P3 + L-tyrosine: C9H11NO3 | CCO-CYTOSOL | - | - | -
IODIDE-PEROXIDASE-RXN: Iodide:hydrogen-peroxide oxidoreductase | 2 iodide: I + hydrogen peroxide: H2O2 + 2 H+: H <-> I2: I2 + 2 H2O: H2O | CCO-CYTOSOL | - | - | -
IODIDE-PEROXIDASE-RXN_REVERSE | 2 H2O: H2O + I2: I2 -> 2 iodide: I + 2 H+: H + hydrogen peroxide: H2O2 | CCO-CYTOSOL | - | - | -
RXN-10444_REVERSE | iodide: I + catechol: C6H6O2 + CO2: CO2 + NAD+: C21H26N7O14P2 -> oxygen: O2 + H+: H + NADH: C21H27N7O14P2 + 2-iodobenzoate: C7H4O2I | CCO-CYTOSOL | - | - | -
ALDOSE-1-DEHYDROGENASE-RXN: D-aldose:NAD+ 1-oxidoreductase | a D-aldose: + NAD+: C21H26N7O14P2 <-> a D-aldonolactone: + NADH: C21H27N7O14P2 + H+: H | CCO-CYTOSOL | - | - | -
ALDOSE-1-DEHYDROGENASE-RXN_REVERSE | a D-aldonolactone: + H+: H + NADH: C21H27N7O14P2 -> a D-aldose: + NAD+: C21H26N7O14P2 | CCO-CYTOSOL | - | - | -
ALDOSE-BETA-FRUCTOSYLTRANSFERASE-RXN | a D-aldose: + alpha-D-aldosylbeta-D-fructoside: C12H22O11 <-> alpha-D-aldosylbeta-D-fructoside: C12H22O11 + a D-aldose: | CCO-CYTOSOL | - | - | -
ALDOSE-BETA-FRUCTOSYLTRANSFERASE-RXN_REVERSE | a D-aldose: + alpha-D-aldosylbeta-D-fructoside: C12H22O11 -> a D-aldose: + alpha-D-aldosylbeta-D-fructoside: C12H22O11 | CCO-CYTOSOL | - | - | -
_6-ENDO-HYDROXYCINEOLE-DEHYDROGENASE-RXN: 6-ENDO-HYDROXYCINEOLE-DEHYDROGENASE-RXN | NAD+: C21H26N7O14P2 + 6-endo-hydroxycineole: C10H18O2 -> H+: H + NADH: C21H27N7O14P2 + 6-oxocineole: C10H16O2 | CCO-CYTOSOL | - | - | -
_6-OXOCINEOLE-DEHYDROGENASE-RXN: 6-OXOCINEOLE-DEHYDROGENASE-RXN | H+: H + oxygen: O2 + NADPH: C21H26N7O17P3 + 6-oxocineole: C10H16O2 -> H2O: H2O + NADP+: C21H25N7O17P3 + 1,6,6-trimethyl-2,7-dioxobicyclo-(3,2,2)nonan-3-one: C10H16O3 | CCO-CYTOSOL | - | - | -
_1.1.1.277-RXN: 1.1.1.277-RXN | 3-beta-hydroxy-5-beta-pregnane-20-one: C21H34O2 + NADP+: C21H25N7O17P3 <-> H+: H + 5-beta-pregnan-3,20 dione: C21H32O2 + NADPH: C21H26N7O17P3 | CCO-CYTOSOL | - | - | -
_1.1.1.277-RXN_REVERSE: 1.1.1.277-RXN_REVERSE | H+: H + NADPH: C21H26N7O17P3 + 5-beta-pregnan-3,20 dione: C21H32O2 -> 3-beta-hydroxy-5-beta-pregnane-20-one: C21H34O2 + NADP+: C21H25N7O17P3 | CCO-CYTOSOL | - | - | -
_1.1.1.283-RXN: 1.1.1.283-RXN | DL-lactaldehyde: C3H6O2 + NADP+: C21H25N7O17P3 <-> methylglyoxal: C3H4O2 + NADPH: C21H26N7O17P3 + H+: H | CCO-CYTOSOL | - | - | -
GLYOXI-RXN_REVERSE | glutathione: C10H16N3O6S + methylglyoxal: C3H4O2 -> S-lactoyl-glutathione: C13H20N3O8S | CCO-CYTOSOL | - | - | -
D-LACTALDEHYDE-DEHYDROGENASE-RXN_REVERSE | H+: H + NADH: C21H27N7O14P2 + methylglyoxal: C3H4O2 -> D-lactaldehyde: C3H6O2 + NAD+: C21H26N7O14P2 | CCO-CYTOSOL | - | - | -
_6-HYDROXYHEXANOATE-OXIDATION-RXN: 6-HYDROXYHEXANOATE-OXIDATION-RXN | 6-hydroxyhexanoate: C6H11O3 + NAD+: C21H26N7O14P2 -> H+: H + 6-oxohexanoate: C6H9O3 + NADH: C21H27N7O14P2 | CCO-CYTOSOL | - | - | -
APIOSE-1-REDUCTASE-RXN: D-apiitol reductase | NAD+: C21H26N7O14P2 + D-Apiitol: C5H12O4 <-> D-apiose: C5H10O5 + NADH: C21H27N7O14P2 | CCO-CYTOSOL | - | - | -
APIOSE-1-REDUCTASE-RXN_REVERSE | D-apiose: C5H10O5 + NADH: C21H27N7O14P2 -> D-Apiitol: C5H12O4 + NAD+: C21H26N7O14P2 | CCO-CYTOSOL | - | - | -
+-SABINOL-DEHYDROGENASE-RXN: (+)-cis-Sabinol:NAD+ oxidoreductase | NAD+: C21H26N7O14P2 + (+)-cis-sabinol: C10H16O <-> H+: H + NADH: C21H27N7O14P2 + (+)-sabinone: C10H14O | CCO-CYTOSOL | - | - | -
_1.1.1.127-RXN: 1.1.1.127-RXN | 2-dehydro-3-deoxy-D-gluconate: C6H9O6 + NAD+: C21H26N7O14P2 <-> 3-deoxy-D-glycero-2,5-hexodiulosonate: C6H7O6 + NADH: C21H27N7O14P2 + H+: H | CCO-CYTOSOL | - | - | -
_5.3.1.17-RXN: 5.3.1.17-RXN | 5-dehydro-4-deoxy-D-glucuronate: C6H7O6 <-> 3-deoxy-D-glycero-2,5-hexodiulosonate: C6H7O6 | CCO-CYTOSOL | - | - | -
_5.3.1.17-RXN_REVERSE: 5.3.1.17-RXN_REVERSE | 3-deoxy-D-glycero-2,5-hexodiulosonate: C6H7O6 -> 5-dehydro-4-deoxy-D-glucuronate: C6H7O6 | CCO-CYTOSOL | - | - | -
OLIGOGALACTURONIDE-LYASE-RXN: OGTE | 4-(4-deoxy-alpha-D-galact-4-enuronosyl)-D-galacturonate: C12H14O12 <-> 2 5-dehydro-4-deoxy-D-glucuronate: C6H7O6 | CCO-CYTOSOL | - | - | -
RXN-11461: delta4,5-unsaturated trigalacturonate lyase | delta4,5-unsaturated trigalacturonate: C18H21O18 <-> 4-(4-deoxy-alpha-D-galact-4-enuronosyl)-D-galacturonate: C12H14O12 + 5-dehydro-4-deoxy-D-glucuronate: C6H7O6 | CCO-CYTOSOL | - | - | -